One subsystem of 2702.164 (emmamglass/bacterialvaginosis_interactions), a genome-scale metabolic model of Gardnerella vaginalis: 3 reactions and 3 genes.
The model file names no subsystems; reactions are grouped by the subsystem or pathway that their identifiers have in BiGG, VMH, KEGG or MetaCyc, so a group may be only a fragment of its pathway.
Gene identifiers with a prefix, such as lagg:B0E33_10030, appear to be sequence matches in KEGG and can belong to other species.

reaction | equation | compartment | EC | gene rule | PMID
Acylamide aminohydrolase | Benzamide + H2O => Benzoate + NH3 | cytosol | 3.5.1.4 | lagg:B0E33_10030 or vei:Veis_0353 | -
nitrosobenzene:NADP+ oxidoreductase | Nitrobenzol + NADPH + H+ <=> Nitrosobenzene + H2O + NADP | cytosol | 1.7.1.- | ag:AAK26512 | -
hydroxylaminobenzene:NADP+ oxidoreductase | NADPH + H+ + Nitrosobenzene <=> N-Hydroxyarylamine + NADP | cytosol | 1.7.1.- | ag:AAK26512 | -

Subsystem: Aminobenzoate degradation